One subsystem of CC (cumbof/muODE), a genome-scale metabolic model of an organism or community that the file does not name: 19 reactions and 2 genes.

- CoA + 3-Oxoadipyl-CoA => Acetyl-CoA + Succinyl-CoA in the cytosol. Succinyl-CoA:acetyl-CoA C-acyltransferase (EC 2.3.1.16, 2.3.1.9), encoded by CP102277_1_854 or CP102277_1_857. KEGG R00829; MetaNetX MNXR94967.
- Acetyl-CoA + Propionyl-CoA <=> CoA + 2-Methylacetoacetyl-CoA in the cytosol. acetyl-CoA:propanoyl-CoA 2-C-acetyltransferase (EC 2.3.1.16, 2.3.1.9), encoded by CP102277_1_854 or CP102277_1_857. KEGG R00927; MetaNetX MNXR95195.
- Acetyl-CoA + Butyryl-CoA <=> CoA + 3-Oxohexanoyl-CoA in the cytosol. butanoyl-CoA:acetyl-CoA C-butanoyltransferase (EC 2.3.1.16, 2.3.1.9), encoded by CP102277_1_854 or CP102277_1_857. KEGG R01177; MetaNetX MNXR95196.
- Acetyl-CoA + Octanoyl-CoA <=> CoA + 3-Oxodecanoyl-CoA in the cytosol. Octanoyl-CoA:acetyl-CoA C-acyltransferase (EC 2.3.1.16, 2.3.1.9), encoded by CP102277_1_854 or CP102277_1_857. KEGG R03778; MetaNetX MNXR95198.
- Acetyl-CoA + Myristoyl-CoA <=> CoA + 3-Oxopalmitoyl-CoA in the cytosol. myristoyl-CoA:acetylCoA C-myristoyltransferase (EC 2.3.1.16, 2.3.1.9), encoded by CP102277_1_854 or CP102277_1_857. KEGG R03991; MetaNetX MNXR95203.
- Acetyl-CoA + Decanoyl-CoA <=> CoA + 3-Oxododecanoyl-CoA in the cytosol. Decanoyl-CoA:acetyl-CoA C-acyltransferase (EC 2.3.1.16, 2.3.1.9), encoded by CP102277_1_854 or CP102277_1_857. KEGG R04742; MetaNetX MNXR95200.
- Acetyl-CoA + Hexanoyl-CoA <=> CoA + 3-Oxooctanoyl-CoA in the cytosol. Hexanoyl-CoA:acetyl-CoA C-acyltransferase (EC 2.3.1.16, 2.3.1.9), encoded by CP102277_1_854 or CP102277_1_857. KEGG R04747; MetaNetX MNXR109092.
- CoA + Benzoyl acetyl-CoA <=> H+ + Acetyl-CoA + Benzoyl-CoA in the cytosol. rxn03796 (EC 2.3.1.16, 2.3.1.9), encoded by CP102277_1_854 or CP102277_1_857. KEGG R05506; MetaNetX MNXR109642.
- Acetyl-CoA + Acyl-CoA <=> CoA + 3-Oxoacyl-CoA in the cytosol. Acyl-CoA:acetyl-CoA C-acyltransferase (EC 2.3.1.16, 2.3.1.9), encoded by CP102277_1_854 or CP102277_1_857. KEGG R00391; MetaNetX MNXR100928.
- Acetyl-CoA + Lauroyl-CoA <=> CoA + 3-Oxotetradecanoyl-CoA in the cytosol. Lauroyl-CoA:acetyl-CoA C-acyltransferase (EC 2.3.1.16, 2.3.1.9), encoded by CP102277_1_854 or CP102277_1_857. KEGG R03858; MetaNetX MNXR95201.
- Acetyl-CoA + OPC6-CoA <=> CoA + 3-Oxo-OPC8-CoA in the cytosol. rxn07681 (EC 2.3.1.16, 2.3.1.9), encoded by CP102277_1_854 or CP102277_1_857. KEGG R07891; MetaNetX MNXR111474.
- Acetyl-CoA + OPC4-CoA <=> CoA + 3-Oxo-OPC6-CoA in the cytosol. rxn07685 (EC 2.3.1.16, 2.3.1.9), encoded by CP102277_1_854 or CP102277_1_857. KEGG R07895; MetaNetX MNXR111478.
- Acetyl-CoA + (+)-7-Isojasmonic acid CoA <=> CoA + 3-Oxo-OPC4-CoA in the cytosol. rxn07689 (EC 2.3.1.16, 2.3.1.9), encoded by CP102277_1_854 or CP102277_1_857. KEGG R07899; MetaNetX MNXR111482.
- Acetyl-CoA + (4Z,7Z,10Z,13Z,16Z,19Z)-Docosahexaenoyl-CoA <=> CoA + (6Z,9Z,12Z,15Z,18Z,21Z)-3-Oxotetracosahexa-6,9,12,15,18,21-enoyl-CoA in the cytosol. rxn07727 (EC 2.3.1.16, 2.3.1.9), encoded by CP102277_1_854 or CP102277_1_857. KEGG R07937; MetaNetX MNXR111520.
- Acetyl-CoA + (4Z,7Z,10Z,13Z,16Z)-Docosapentaenoyl-CoA <=> CoA + (6Z,9Z,12Z,15Z,18Z)-3-Oxotetracosapenta-6,9,12,15,18-enoyl-CoA in the cytosol. rxn07743 (EC 2.3.1.16, 2.3.1.9), encoded by CP102277_1_854 or CP102277_1_857. KEGG R07953; MetaNetX MNXR111536.
- CoA + 7-Methyl-3-oxo-6-octenoyl-CoA <=> Acetyl-CoA + 5-Methylhex-4-enoyl-CoA in the cytosol. 7-methyl-3-oxo-6-octenoyl-CoA:acetyl-CoA C-acyltransferase (EC 2.3.1.16, 2.3.1.9), encoded by CP102277_1_854 or CP102277_1_857. KEGG R08091; MetaNetX MNXR111670.
- CoA + 5-Methyl-3-oxo-4-hexenoyl-CoA <=> H+ + Acetyl-CoA + Dimethylacryloyl-CoA in the cytosol. 3-methylcrotonyl-CoA:acetyl-CoA C-acyltransferase (EC 2.3.1.16, 2.3.1.9), encoded by CP102277_1_854 or CP102277_1_857. KEGG R08095; MetaNetX MNXR111674.
- CoA + 3alpha,7alpha-Dihydroxy-5beta-24-oxocholestanoyl-CoA => Propionyl-CoA + Chenodeoxyglycocholoyl-CoA in the cytosol. acetyl-CoA C-acyltransferase, putative / 3-ketoacyl-CoA thiolase, putative (EC 2.3.1.16, 2.3.1.9), encoded by CP102277_1_854 or CP102277_1_857.
- CoA + 3-Oxostearoyl-CoA => H+ + Acetyl-CoA + Palmitoyl-CoA in the cytosol. 3-ketoacyl-CoA thiolase (EC 2.3.1.16, 2.3.1.9), encoded by CP102277_1_854 or CP102277_1_857.

Genes: CP102277_1_854, CP102277_1_857

Subsystem: 4-ethylphenol degradation (anaerobic)